Clostridium difficile 630 (csbl/Jenior_CdifficileGENRE_2021): Fatty acid elongation
Organism: Clostridioides difficile 630
6 reactions and 3 genes.
The model file names no subsystems; reactions are grouped by the subsystem or pathway that their identifiers have in BiGG, VMH, KEGG or MetaCyc, so a group may be only a fragment of its pathway.

1. Hexanoyl-CoA:acetyl-CoA C-acyltransferase (rxn03248_c), EC 2.3.1.16
   Acetyl-CoA + Hexanoyl-CoA <=> CoA + 3-Oxooctanoyl-CoA  (cytosol)
   Genes: 272563_._8_._peg_._3115

2. Octanoyl-CoA:acetyl-CoA C-acyltransferase (rxn02680_c), EC 2.3.1.16
   Acetyl-CoA + Octanoyl-CoA <=> CoA + 3-Oxodecanoyl-CoA  (cytosol)
   Genes: 272563_._8_._peg_._3115

3. myristoyl-CoA:acetylCoA C-myristoyltransferase (rxn02804_c), EC 2.3.1.155, 2.3.1.16
   Acetyl-CoA + Myristoyl-CoA <=> CoA + 3-Oxopalmitoyl-CoA  (cytosol)
   Genes: 272563_._8_._peg_._3115

4. Decanoyl-CoA:acetyl-CoA C-acyltransferase (rxn03243_c), EC 2.3.1.16
   Acetyl-CoA + Decanoyl-CoA <=> CoA + 3-Oxododecanoyl-CoA  (cytosol)
   Genes: 272563_._8_._peg_._3115

5. butanoyl-CoA:acetyl-CoA C-butanoyltransferase (rxn00874_c), EC 2.3.1.16, 2.3.1.9
   Acetyl-CoA + Butyryl-CoA <=> CoA + 3-Oxohexanoyl-CoA  (cytosol)
   Genes: 272563_._8_._peg_._3115 or (272563_._8_._peg_._1111 or 272563_._8_._peg_._2800 or 272563_._8_._peg_._3115)

6. Lauroyl-CoA:acetyl-CoA C-acyltransferase (rxn06510_c), EC 2.3.1.16
   Acetyl-CoA + Lauroyl-CoA <=> CoA + 3-Oxotetradecanoyl-CoA  (cytosol)
   Genes: 272563_._8_._peg_._3115